De Novo Triacylglycerol Biosynthesis TG(22:5(4Z,7Z,10Z,13Z,16Z)/14:0/22:5(4Z,7Z,10Z,13Z,16Z)) (SMP0173957)

Organism: Rattus norvegicus
Category: Metabolite Pathway / Metabolic
Propagated by homology from SMP0025436

Reactions among these elements:
1. Dihydroxyacetone phosphate + NADH => Glycerol 3-phosphate + NAD; catalyst: Glycerol-3-phosphate dehydrogenase [NAD(+)], cytoplasmic
2. Osbondoyl-CoA + Glycerol 3-phosphate => Coenzyme A + LysoPA(22:5(4Z,7Z,10Z,13Z,16Z)/0:0); catalyst: Glycerol-3-phosphate acyltransferase (Gpat2)
3. LysoPA(22:5(4Z,7Z,10Z,13Z,16Z)/0:0) + Tetradecanoyl-CoA  => Coenzyme A + PA(22:5(4Z,7Z,10Z,13Z,16Z)/14:0); catalyst: 1-Acyl-sn-glycerol-3-phosphate acyltransferase
4. PA(22:5(4Z,7Z,10Z,13Z,16Z)/14:0) + Water => DG(22:5(4Z,7Z,10Z,13Z,16Z)/14:0/0:0) + Phosphate; catalyst: Phosphatidate phosphatase
5. DG(22:5(4Z,7Z,10Z,13Z,16Z)/14:0/0:0) + Osbondoyl-CoA => TG(22:5(4Z,7Z,10Z,13Z,16Z)/14:0/22:5(4Z,7Z,10Z,13Z,16Z)) + Coenzyme A; catalyst: Diacylglycerol O-acyltransferase

Proteins:
Glycerol-3-phosphate dehydrogenase [NAD(+)], cytoplasmic (Gpd1, Q5I0F4)

Metabolites:
Coenzyme A; DG(22:5(4Z,7Z,10Z,13Z,16Z)/14:0/0:0); Dihydroxyacetone phosphate; Glycerol 3-phosphate; Hydrogen Ion; LysoPA(22:5(4Z,7Z,10Z,13Z,16Z)/0:0); NAD; NADH; Osbondoyl-CoA; PA(22:5(4Z,7Z,10Z,13Z,16Z)/14:0); Phosphate; Tetradecanoyl-CoA ; TG(22:5(4Z,7Z,10Z,13Z,16Z)/14:0/22:5(4Z,7Z,10Z,13Z,16Z)); Water

Summary:
A triglyceride (TG, triacylglycerol, TAG, or triacylglyceride) is an ester derived from glycerol and three fatty acids. Triglycerides are the main constituents of body fat in humans and other animals, as well as vegetable fat. They are also present in the blood to enable the bidirectional transference of adipose fat and blood glucose from the liver, and are a major component of human skin oils. (Wikipedia) De novo biosynthesis of triglycerides is also known as the phosphatidic acid pathway, and it is mainly associated with the liver and adipose tissue. All membrane-localized enzymes are coloured dark green in the image. First, dihydroxyacetone phosphate (or glycerone phosphate) from glycolysis is used by the cytosolic enzyme glycerol-3-phosphate dehydrogenase [NAD(+)] to synthesize sn-glycerol 3-phosphate. Second, the mitochondrial outer membrane enzyme glycerol-3-phosphate acyltransferase esterifies an acyl-group to the sn-1 position of sn-glycerol 3-phosphate to form 1-acyl-sn-glycerol 3-phosphate (lysophosphatidic acid or LPA). The next three steps are localized to the endoplasmic reticulum membrane. The enzyme 1-acyl-sn-glycerol-3-phosphate acyltransferase converts LPA into phosphatidic acid (1,2-diacyl-sn-glycerol 3-phosphate) by esterifying an acyl-group to the sn-2 position of the glycerol backbone. Next, magnesium-dependent phosphatidate phosphatase catalyzes the conversion of phosphatidic acid into diacylglycerol. Last, the enzyme diacylglycerol O-acyltransferase synthesizes triacylglycerol from diacylglycerol and a fatty acyl-CoA.

References:
PMID 15057822, PMID 22673903